Fructose and mannose metabolism in Bifidobacterium ruminantium DSM 6489
Subsystem of AGORA 1.03 Bifidobacterium ruminantium DSM 6489, a genome-scale metabolic model of Bifidobacterium ruminantium DSM 6489. It holds 8 reactions and 6 genes.

1. D-Fructose 1-Phosphate D-Glyceraldehyde-3-Phosphate-Lyase (FBA2), EC 4.1.2.13
   D-Fructose 1-phosphate <-> Dihydroxyacetone phosphate + D-Glyceraldehyde  (cytosol)
   Genes: g.239970.CDS.1533

2. Rhamnulose-1-phosphate aldolase (RMPA), EC 4.1.2.19
   L-Rhamnulose 1-phosphate <-> Dihydroxyacetone phosphate + (S)-lactaldehyde  (cytosol)
   Genes: g.239970.CDS.363

3. Triokinase (TRIOK), EC 2.7.1.28
   ATP + D-Glyceraldehyde -> ADP + Glyceraldehyde 3-phosphate + H+  (cytosol)
   Genes: g.239970.CDS.82

4. mannitol-1-phosphate 5-dehydrogenase (M1PD), EC 1.1.1.17
   D-Mannitol 1-phosphate + NAD+ <-> D-Fructose 6-phosphate + H+ + NADH  (cytosol)

5. D-Fructose-6-phosphate D-erythrose-4-phosphate-lyase (F6PE4PL)
   D-Fructose 6-phosphate + phosphate -> Acetyl phosphate + D-Erythrose 4-phosphate + H2O  (cytosol)
   Genes: g.239970.CDS.363

6. D-Sorbitol Dehydrogenase (D-Fructose Producing) (SBTD_D2), EC 1.1.1.14, 1.1.1.15
   NAD+ + D-glucitol -> D-Fructose + H+ + NADH  (cytosol)
   Genes: g.239970.CDS.1053

7. Hexokinase (D-Fructose:ATP) (HEX7), EC 2.7.1.1, 2.7.1.4
   ATP + D-Fructose -> ADP + D-Fructose 6-phosphate + H+  (cytosol)
   Genes: g.239970.CDS.319

8. xylose isomerase (XYLI2), EC 5.3.1.5
   D-glucose <-> D-Fructose  (cytosol)
   Genes: g.239970.CDS.1420